Nucleotide interconversion in Escherichia coli KTE180
Subsystem of AGORA2 Escherichia coli KTE180, a genome-scale metabolic model of Escherichia coli KTE180, version 2.01. It holds 85 reactions and 76 genes.

reaction | equation | compartment | EC | gene rule | PMID
23PDE2: 2,3-Cyclic UMP 3-nucleotidohydrolase | 2,3-cyclic UMP(1-) + H2O → 3-UMP(2-) + H+ | cytosol | 3.1.4.16 | WKY_RS01830 | -
23PDE4: 2,3-Cyclic CMP 3-nucleotidohydrolase | 2,3-Cyclic CMP + H2O → 3-cmp + H+ | cytosol | 3.1.4.16 | WKY_RS01830 | -
23PDE7: 2,3-Cyclic AMP 3-nucleotidohydrolase | 2,3-Cyclic AMP + H2O → 3-AMP(2-) + H+ | cytosol | 3.1.4.16 | WKY_RS01830 | -
23PDE9: 2,3-Cyclic GMP 3-nucleotidohydrolase | 2,3-Cyclic GMP + H2O → 3-GMP + H+ | cytosol | 3.1.4.16 | WKY_RS01830 | -
ADK1: Adenylate Kinase | AMP + ATP ⇌ 2 ADP | cytosol | 2.7.4.3 | 1169404.3.532_17.peg | -
ADK2: adenylate kinase (Inorganic triphosphate) | AMP + triphosphate(5-) ⇌ ADP + Diphosphate | cytosol | 2.7.4.3 | WKY_RS21595 or WP_001331495.1 | -
ADK3: Adentylate Kinase (GTP) | AMP + GTP ⇌ ADP + GDP | cytosol | 2.7.4.10, 2.7.4.4 | 1169404.3.532_17.peg | -
ADNCYC: Adenylate Cyclase | ATP → 3,5-cyclic AMP(1-) + Diphosphate | cytosol | 4.6.1.1 | (WKY_RS08060 or WKY_RS04255 or WP_000281691.1) or (WP_000281691.1 or WKY_RS08060 or WKY_RS04255) | -
PDE1: 3, 5-Cyclic-Nucleotide Phosphodiesterase | 3,5-cyclic AMP(1-) + H2O → AMP + H+ | cytosol | 3.1.4.17, 3.1.4.53 | WKY_RS0124080 or WKY_RS08175 | -
ADPRDP: ADPribose Diphosphatase | ADPribose + H2O → AMP + 2 H+ + alpha-D-Ribose 5-phosphate | cytosol | 3.6.1.13 | WP_000917117.1 or WKY_RS08165 | -
AMPN: AMP nucleosidase | AMP + H2O → Adenine + alpha-D-Ribose 5-phosphate | cytosol | 3.2.2.4 | WP_001060232.1 or WKY_RS13775 | -
ADD: adenine deaminase | Adenine + H2O + H+ → Hypoxanthine + Ammonium | cytosol | 3.5.4.2 | WKY_RS04870 or WP_001065732.1 | -
HXAND: hypoxanthine dehydrogenase | H2O + Hypoxanthine + NAD+ → H+ + NADH + Xanthine | cytosol | 1.17.1.4 | WKY_RS09190 or WKY_RS09185 or WKY_RS09180 | -
PUNP7: Purine-Nucleoside Phosphorylase (Xanthosine) | phosphate + xanthosine ⇌ alpha-D-Ribose 1-phosphate + Xanthine | cytosol | 2.4.2.-, 2.4.2.1 | WKY_RS00860 or WKY_RS11425 or (WP_000224879.1 or WP_000283878.1) | -
PUNP1: Purine-Nucleoside Phosphorylase (Adenosine) | Adenosine + phosphate ⇌ Adenine + alpha-D-Ribose 1-phosphate | cytosol | 2.4.2.1 | WKY_RS00860 or WKY_RS11425 or (WP_000224879.1 or WP_000283878.1) | -
AP4AH: Ap4A hydrolase | P(1),P(4)-bis(5-adenosyl) tetraphosphate(4-) + H2O → 2 ADP + 2 H+ | cytosol | 3.6.1.41 | WKY_RS23920 | -
BPNT: 3, 5-Bisphosphate Nucleotidase | H2O + adenosine 3,5-bismonophosphate(4-) → AMP + phosphate | cytosol | 3.1.3.7, 3.1.3.97 | WKY_RS01825 | -
CNNH: 3,5-Cyclic-nucleotide 5-nucleotidohydrolase | 3,5-Cyclic nucleotide + H2O ⇌ Nucleoside 5-phosphate | cytosol | - | WKY_RS08175 or WKY_RS0124080 | -
CYTDK1: ATPcytidine 5-Phosphotransferase | ATP + Cytidine → ADP + CMP + H+ | cytosol | 2.7.1.213, 2.7.1.48 | WKY_RS13205 or WP_001295424.1 or (WP_000808350.1 or WKY_RS09555) | -
CYTDK2: cytidine kinase (GTP) | Cytidine + GTP → CMP + GDP + H+ | cytosol | 2.7.1.213, 2.7.1.48 | WKY_RS13205 or WP_001295424.1 or (WP_000808350.1 or WKY_RS09555) | -
CYTK1: Cytidylate Kinase (CMP) | ATP + CMP ⇌ ADP + CDP | cytosol | 2.7.4.14, 2.7.4.25 | WKY_RS19175 or WP_000125016.1 | -
ADK5: adenylate kinase (CTP) | AMP + CTP ⇌ ADP + CDP | cytosol | - | 1169404.3.532_17.peg | -
NDPK3: Nucleoside-Diphosphate Kinase (ATP:CDP) | ATP + CDP ⇌ ADP + CTP | cytosol | 2.7.4.6 | WKY_RS10835 or WP_000963841.1 | -
DCTPD2: dCTP deaminase | CTP + H2O + H+ → Ammonium + UTP | cytosol | 3.5.4.13 | WKY_RS13210 or WP_001234777.1 | -
CTPS1: CTP Synthase (NH3) | ATP + Ammonium + UTP → ADP + CTP + 2 H+ + phosphate | cytosol | 6.3.4.2 | WKY_RS09670 or (WP_000207671.1 or WKY_RS07540) | -
RNTR3: ribonucleoside-triphosphate reductase (CTP) | CTP + Reduced thioredoxin → dCTP + H2O + Oxidized thioredoxin | cytosol | 1.17.4.2 | WKY_RS01730 | -
ADK8: adenylate kinase (dCTP) | AMP + dCTP ⇌ ADP + dCDP | cytosol | - | 1169404.3.532_17.peg | -
CYTK2: Cytidylate Kinase (dCMP) | ATP + dCMP ⇌ ADP + dCDP | cytosol | 2.7.4.13, 2.7.4.14, 2.7.4.25 | WKY_RS19175 or WP_000125016.1 | -
NDPK7: Nucleoside-Diphosphate Kinase (ATP:dCDP) | ATP + dCDP ⇌ ADP + dCTP | cytosol | 2.7.4.6 | WKY_RS10835 or WP_000963841.1 | -
DCTPD: dCTP deaminase | dCTP + H2O + H+ → dUTP + Ammonium | cytosol | 3.5.4.13 | WKY_RS13210 or WP_001234777.1 | -
ADK11: adenylate kinase (dUTP) | AMP + dUTP ⇌ ADP + dUDP | cytosol | - | 1169404.3.532_17.peg | -
NDPK6: Nucleoside-Diphosphate Kinase (ATP:dUDP) | ATP + dUDP ⇌ ADP + dUTP | cytosol | 2.7.4.6 | WKY_RS10835 or WP_000963841.1 | -
URIDK3: ATP:dUMP Phosphotransferase | ATP + dUMP ⇌ ADP + dUDP | cytosol | 3.2.1.18 | WKY_RS05005 or WKY_RS02575 or WP_001295237.1 | -
CYTDK4: UTPcytidine 5-phosphotransferase | Cytidine + UTP → CMP + H+ + UDP | cytosol | 2.7.1.48 | WKY_RS13205 or WP_001295424.1 or (WKY_RS09555 or WP_000808350.1) | -
NDPK2: Nucleoside-Diphosphate Kinase (ATP:UDP) | ATP + UDP ⇌ ADP + UTP | cytosol | 2.7.4.6 | 1169404.3.2782_16.peg | -
RNTR4: ribonucleoside-triphosphate reductase (UTP) | Reduced thioredoxin + UTP → dUTP + H2O + Oxidized thioredoxin | cytosol | 1.17.4.2 | WKY_RS01730 | -
UTPATPT: Uridine triphosphate:AMP phosphotransferase | AMP + UTP ⇌ ADP + UDP | cytosol | 2.7.4.10 | 1169404.3.532_17.peg | -
RNDR3: Ribonucleoside-Diphosphate Reductase (CDP) | CDP + Reduced thioredoxin → dCDP + H2O + Oxidized thioredoxin | cytosol | 1.17.4.1 | WKY_RS12190 or (WKY_RS10185 and WKY_RS10195 and WKY_RS10190) or WKY_RS12195 | -
DGK1: Deoxyguanylate Kinase (dGMP:ATP) | ATP + dGMP ⇌ ADP + dGDP | cytosol | 2.7.4.12, 2.7.4.13, 2.7.4.8 | (WP_001295237.1 or WKY_RS05005 or WKY_RS02575) or (WKY_RS02575 or WKY_RS05005 or WP_001295237.1) | -
ADK9: adenylate kinase (dGTP) | AMP + dGTP ⇌ ADP + dGDP | cytosol | - | 1169404.3.532_17.peg | -
NDPK5: Nucleoside-Diphosphate Kinase (ATP:dGDP) | ATP + dGDP ⇌ ADP + dGTP | cytosol | 2.7.4.6 | WKY_RS10835 or WP_000963841.1 | -
DURIK1: Deoxyuridine Kinase (ATP:Deoxyuridine) | ATP + Deoxyuridine → ADP + dUMP + H+ | cytosol | 2.7.1.145, 2.7.1.21 | (WP_000068076.1 or WKY_RS17365) or WP_001173653.1 | -
TMDS: Thymidylate Synthase | dUMP + 5,10-Methylenetetrahydrofolate → 7,8-Dihydrofolate + dTMP | cytosol | 2.1.1.45 | 1169404.3.3110_20.peg | -
DTMPK: DTMP Kinase | ATP + dTMP → ADP + dTDP | cytosol | 2.7.4.12, 2.7.4.13, 2.7.4.9 | WKY_RS18265 or WP_001257012.1 | -
ADK10: adenylate kinase (dTTP) | AMP + dTTP ⇌ ADP + dTDP | cytosol | - | 1169404.3.532_17.peg | -
NDPK4: Nucleoside-Diphosphate Kinase (ATP:dTDP) | ATP + dTDP ⇌ ADP + dTTP | cytosol | 2.7.4.6 | WKY_RS10835 or WP_000963841.1 | -
DURIPP: Deoxyuridine Phosphorylase | Deoxyuridine + phosphate ⇌ 2-Deoxy-D-ribose 1-phosphate + uracil | cytosol | 2.4.2.1, 2.4.2.2, 2.4.2.3, 2.4.2.4 | WKY_RS00860 or (WP_000224879.1 or WP_000283878.1) | -
GTPDPDP: guanosine-5-triphosphate,3-diphosphate diphosphatase | Guanosine 3-diphosphate 5-triphosphate + H2O → H+ + phosphate + Guanosine 3,5-bis(diphosphate) | cytosol | 3.6.1.40 | WP_001314257.1 or WKY_RS04390 | -
PPGPPDP: guanosine-3,5-bis(diphosphate) 3-diphosphatase | H2O + Guanosine 3,5-bis(diphosphate) → GDP + Diphosphate | cytosol | 3.1.7.2 | WKY_RS09650 or WKY_RS04995 | -
INSH: Inosine hydrolase | H2O + Inosine → Hypoxanthine + D-ribose | cytosol | 3.2.2.8 | WKY_RS12555 or WKY_RS00635 | -
NDPK1: Nucleoside-Diphosphate Kinase (ATP:GDP) | ATP + GDP ⇌ ADP + GTP | cytosol | 2.7.4.6 | WKY_RS10835 or WP_000963841.1 | -
NDPK10: Nucleoside-Diphosphate Kinase (ATP:DIDP) | ATP + dIDP ⇌ ADP + dITP(4-) | cytosol | 2.7.4.6 | WP_000963841.1 | -
NPPH: ATP:nucleoside-phosphate phosphotransferase | ATP + Nucleoside phosphate ⇌ ADP + Nucleoside diphosphate | cytosol | - | WP_001295237.1 or WKY_RS02575 or WKY_RS05005 | -
NTD6: 5-Nucleotidase (dAMP) | dAMP(2-) + H2O → 2-deoxyadenosine + phosphate | cytosol | 3.1.3.5, 3.1.3.89 | WKY_RS21565 or WKY_RS03500 or WKY_RS03505 or WKY_RS03490 | -
DADA: Deoxyadenosine Deaminase | 2-deoxyadenosine + H2O + H+ → Deoxyinosine + Ammonium | cytosol | 3.5.4.4 | WKY_RS15560 or WP_000567511.1 | -
NTD7: 5-Nucleotidase (AMP) | AMP + H2O → Adenosine + phosphate | cytosol | 3.1.3.5 | WKY_RS21565 or WKY_RS03500 or WKY_RS03505 or WKY_RS03490 | -
ADNK1: Adenosine Kinase | Adenosine + ATP → ADP + AMP + H+ | cytosol | 2.7.1.20, 2.7.1.74 | WP_001269535.1 or WKY_RS23665 | -
NTD8: 5-Nucleotidase (dGMP) | dGMP + H2O → Deoxyguanosine + phosphate | cytosol | 3.1.3.5, 3.1.3.89 | WKY_RS21565 or WKY_RS03500 or WKY_RS03490 or WKY_RS03505 | -
PDE4: 3, 5-Cyclic-Nucleotide Phosphodiesterase | 3,5-cyclic GMP(1-) + H2O → GMP + H+ | cytosol | 3.1.4.17, 3.1.4.35 | WKY_RS0124080 or WKY_RS08175 | -
GK1: Guanylate Kinase (GMP:ATP) | ATP + GMP ⇌ ADP + GDP | cytosol | 2.7.4.8 | (WP_001295237.1 or WKY_RS05005 or WKY_RS02575) or (WP_001295237.1 or WKY_RS05005 or WKY_RS02575) | -
GK2: guanylate kinase (GMPdATP) | dATP + GMP ⇌ dADP + GDP | cytosol | 2.7.4.8 | WP_001295237.1 or WKY_RS05005 or WKY_RS02575 | -
ADK7: adenylate kinase (dATP) | AMP + dATP ⇌ ADP + dADP | cytosol | - | 1169404.3.532_17.peg | -
NDPK8: Nucleoside-Diphosphate Kinase (ATP:dADP) | ATP + dADP ⇌ ADP + dATP | cytosol | 2.7.4.6 | WKY_RS10835 or WP_000963841.1 | -
r0345: ATP:AMP Phosphotransferase Ec:2.7.4.11 | ATP + dAMP(2-) ⇌ ADP + dADP | cytosol | 2.7.4.11 | WKY_RS21595 or WP_001331495.1 | -
GMPR: GMP Reductase | GMP + 2 H+ + NADPH → IMP + NADP+ + Ammonium | cytosol | 1.7.1.7 | 1169404.3.93.peg | -
ADSS: Adenylosuccinate Synthase | L-aspartate + GTP + IMP → N6-(1,2-Dicarboxyethyl)-AMP + GDP + 2 H+ + phosphate | cytosol | 6.3.4.4 | 1169404.3.4616.peg | -
IMPD: IMP Dehydrogenase | H2O + IMP + NAD+ → H+ + NADH + Xanthosine 5-phosphate | cytosol | 1.1.1.205 | 1169404.3.2768_19.peg | -
GMPS2: GMP Synthase | ATP + L-glutamine + H2O + Xanthosine 5-phosphate → AMP + L-glutamate + GMP + 2 H+ + Diphosphate | cytosol | 6.3.5.2 | 1169404.3.2769_17.peg | -
NTD9: 5-Nucleotidase (GMP) | GMP + H2O → Guanosine + phosphate | cytosol | 3.1.3.5 | WKY_RS03500 or WKY_RS21565 or WKY_RS03505 or WKY_RS03490 | -
GNNUC: Guanosine ribohydrolase | Guanosine + H2O → Guanine + D-ribose | cytosol | 3.2.2.1 | WKY_RS12555 or WKY_RS00635 | -
GSNK: guanosine kinase | ATP + Guanosine → ADP + GMP + H+ | cytosol | 2.7.1.73 | WKY_RS21580 | -
r1384: Guanosine Aminohydrolase | Guanosine + H2O + H+ ⇌ Ammonium + xanthosine | cytosol | 3.5.4.15 | WKY_RS13400 | -
XTSNH: Xanthosine hydrolase | H2O + xanthosine → D-ribose + Xanthine | cytosol | 3.2.2.8 | WKY_RS00635 or WKY_RS12555 | -
NTD10: 5-Nucleotidase (XMP) | H2O + Xanthosine 5-phosphate → phosphate + xanthosine | cytosol | 3.1.3.5 | WKY_RS03505 or WKY_RS03490 or WKY_RS21565 or WKY_RS03500 | -
RNDR1: Ribonucleoside-Diphosphate Reductase (ADP) | ADP + Reduced thioredoxin → dADP + H2O + Oxidized thioredoxin | cytosol | 1.17.4.1 | WKY_RS12190 or (WKY_RS10185 and WKY_RS10195 and WKY_RS10190) or WKY_RS12195 | -
RNDR2: Ribonucleoside-Diphosphate Reductase (GDP) | GDP + Reduced thioredoxin → dGDP + H2O + Oxidized thioredoxin | cytosol | 1.17.4.1 | WKY_RS12190 or (WKY_RS10195 and WKY_RS10185 and WKY_RS10190) or WKY_RS12195 | -
RNDR4: Ribonucleoside-Diphosphate Reductase (UDP) | Reduced thioredoxin + UDP → dUDP + H2O + Oxidized thioredoxin | cytosol | 1.17.4.1 | WKY_RS12190 or (WKY_RS10190 and WKY_RS10195 and WKY_RS10185) or WKY_RS12195 | -
RNTR1: ribonucleoside-triphosphate reductase (ATP) | ATP + Reduced thioredoxin → dATP + H2O + Oxidized thioredoxin | cytosol | 1.17.4.2 | WKY_RS01730 | -
RNTR2: ribonucleoside-triphosphate reductase (GTP) | GTP + Reduced thioredoxin → dGTP + H2O + Oxidized thioredoxin | cytosol | 1.17.4.2 | WKY_RS01730 | -
SADT: Sulfate Adenylyltransferase | ATP + H+ + sulfate → 5-adenylyl sulfate(2-) + Diphosphate | cytosol | 2.7.7.4 | 1169404.3.3004_9.peg or 1169404.3.3005_10.peg | -
ADSK: Adenylyl-Sulfate Kinase | 5-adenylyl sulfate(2-) + ATP → ADP + H+ + Phosphoadenosine phosphosulfate | cytosol | 2.7.1.25 | 1169404.3.3003.peg | -
TMDK1: Thymidine Kinase (ATP:Thymidine) | ATP + Thymidine → ADP + dTMP + H+ | cytosol | 2.7.1.145, 2.7.1.21 | (WKY_RS17365 or WP_000068076.1) or WP_001173653.1 | -
UMPK: UMP Kinase | ATP + UMP ⇌ ADP + UDP | cytosol | 2.7.4.14, 2.7.4.22, 2.7.4.4 | (WP_001331495.1 or WKY_RS21595) or (WKY_RS05005 or WKY_RS02575 or WP_001295237.1) | -
CYTDK3: ITPcytidine 5-phosphotransferase | Cytidine + ITP(3-) → CMP + H+ + IDP(3-) | cytosol | 2.7.4.14 | (WKY_RS19175 or WP_000125016.1) or (WP_000808350.1 or WKY_RS09555) | -
NDPK9: Nucleoside-Diphosphate Kinase (ATP:IDP) | ATP + IDP(3-) ⇌ ADP + ITP(3-) | cytosol | 2.7.4.6 | WKY_RS10835 or WP_000963841.1 | -